Glycolysis/gluconeogenesis in Staphylococcus aureus M1462
Subsystem of AGORA2 Staphylococcus aureus M1462, a genome-scale metabolic model of Staphylococcus aureus M1462, version 2.01. It holds 33 reactions and 32 genes.

- H2O + Salicin 6-phosphate → 2-(Hydroxymethyl)phenol + D-Glucose 6-phosphate in the cytosol. 6-phospho-beta-glucosidase (EC 3.2.1.86), encoded by U99_RS05085.
- D-Glucose 6-phosphate ⇌ beta-D-glucose 6-phosphate in the cytosol. alpha-D-Glucose 6-phosphate ketol-isomerase (EC 5.3.1.9), encoded by U99_RS08470.
- beta-D-glucose 6-phosphate ⇌ D-Fructose 6-phosphate in the cytosol. beta-D-Glucose 6-phosphate ketol-isomerase (EC 5.3.1.9), encoded by U99_RS08470.
- ATP + D-Fructose 6-phosphate → ADP + D-Fructose 1,6-bisphosphate + H+ in the cytosol. Phosphofructokinase (EC 2.7.1.11), encoded by 1158495.3.1722_22.peg.
- D-Fructose 1,6-bisphosphate ⇌ Dihydroxyacetone phosphate + Glyceraldehyde 3-phosphate in the cytosol. Fructose-Bisphosphate Aldolase (EC 4.1.2.13), encoded by 1158495.3.2067_5.peg or 1158495.3.2551_4.peg.
- Dihydroxyacetone phosphate ⇌ Glyceraldehyde 3-phosphate in the cytosol. Triose-Phosphate Isomerase (EC 5.3.1.1), encoded by 1158495.3.736_45.peg.
- Glyceraldehyde 3-phosphate + NAD+ + phosphate ⇌ 3-Phospho-D-glyceroyl phosphate + H+ + NADH in the cytosol. Glyceraldehyde-3-Phosphate Dehydrogenase (EC 1.2.1.12, 1.2.1.59), no gene assigned.
- 3-Phospho-D-glyceroyl phosphate + H2O → 3-Phospho-D-glycerate + H+ + phosphate in the cytosol. Acylphosphatase (EC 3.6.1.7), encoded by U99_RS10010.
- 3-Phospho-D-glycerate + ATP ⇌ 3-Phospho-D-glyceroyl phosphate + ADP in the cytosol. Phosphoglycerate Kinase (EC 2.7.2.3), encoded by 1158495.3.735_30.peg.
- Glyceraldehyde 3-phosphate + NADP+ + phosphate ⇌ 3-Phospho-D-glyceroyl phosphate + H+ + NADPH in the cytosol. D-Glyceraldehyde-3-phosphate:NADP+ oxidoreductase(phosphorylating) (EC 1.2.1.13, 1.2.1.59), encoded by 1158495.3.1943_12.peg.
- D-Glycerate 2-phosphate ⇌ 3-Phospho-D-glycerate in the cytosol. Phosphoglycerate Mutase (EC 5.4.2.1, 5.4.2.11, 5.4.2.12), encoded by 1158495.3.2361_33.peg or 1158495.3.737_34.peg.
- D-Fructose 1,6-bisphosphate + H2O → D-Fructose 6-phosphate + phosphate in the cytosol. Fructose-Bisphosphatase (EC 3.1.3.11), encoded by 1158495.3.2460_9.peg.
- D-Glucose 6-phosphate ⇌ D-Fructose 6-phosphate in the cytosol. Glucose-6-Phosphate Isomerase (EC 5.3.1.9), encoded by 1158495.3.854_27.peg.
- D-Glucose 1-phosphate ⇌ D-Glucose 6-phosphate in the cytosol. Phosphoglucomutase (EC 5.4.2.2, 5.4.2.5, 5.4.2.8), no gene assigned.
- H2O + Salicin 6-phosphate → 2-(Hydroxymethyl)phenol + beta-D-glucose 6-phosphate in the cytosol. Salicin 6 phosphate glucohydrolase (EC 3.2.1.86), encoded by U99_RS05085.
- Arbutin 6-phosphate + H2O → D-Glucose 6-phosphate + Hydroquinone in the cytosol. Arbutin 6-phosphate glucohydrolase (EC 3.2.1.86), encoded by U99_RS05085.
- Arbutin 6-phosphate + H2O → beta-D-glucose 6-phosphate + Hydroquinone in the cytosol. Arbutin 6-phosphate glucohydrolase (EC 3.2.1.86), encoded by U99_RS05085.
- Ethanol + NAD+ ⇌ Acetaldehyde + H+ + NADH in the cytosol. alcohol dehydrogenase (ethanol) (EC 1.1.1.1, 1.1.1.71), encoded by U99_RS07035 or U99_RS04540.
- Acetaldehyde + H2O + NAD+ → Acetate + 2 H+ + NADH in the cytosol. Aldehyde Dehydrogenase (Acetaldehyde, NAD) (EC 1.2.1.3, 1.2.1.5), encoded by U99_RS14580 or U99_RS13970.
- Acetate + ATP + CoA → Acetyl-CoA + AMP + Diphosphate in the cytosol. Acetyl Coenzyme A Synthetase (EC 6.2.1.1), encoded by U99_RS12855.
- S-Acetyldihydrolipoamide + CoA ⇌ Acetyl-CoA + dihydrolipoamide in the cytosol. pyruvate dehydrogenase (dihydrolipoamide) reversible (EC 2.3.1.12), encoded by U99_RS09135.
- dihydrolipoamide + NAD+ → H+ + lipoamide + NADH in the cytosol. pyruvate dehydrogenase (dihydrolipoamide dehydrogenase) (EC 1.8.1.4), encoded by U99_RS11855 or U99_RS09140 or U99_RS06935.
- Acetaldehyde + Thiamine diphosphate ⇌ Hydroxy ethyl Thiamin diphosphate in the cytosol. Thiamin diphosphate carboxylase, encoded by U99_RS04730.
- D-Glyceraldehyde + H2O + NAD+ → D-glycerate + 2 H+ + NADH in the cytosol. aldehyde dehydrogenase D glyceraldehyde NAD, encoded by U99_RS13970 or U99_RS14580.
- 6-Phospho-beta-D-glucosyl-(1,4)-D-glucose + H2O → D-Glucose 6-phosphate + D-glucose in the cytosol. 6-phospho-beta-glucosidase (EC 3.2.1.86), encoded by U99_RS05085.
- beta D-glucose ⇌ D-glucose in the cytosol. aldose 1-epimerase (glucose), reversible (EC 5.1.3.3), encoded by U99_RS15690.
- ATP + D-glucose → ADP + D-Glucose 6-phosphate + H+ in the cytosol. Hexokinase (D-Glucose:ATP) (EC 2.7.1.1, 2.7.1.2), encoded by U99_RS11995.
- D-Glycerate 2-phosphate ⇌ H2O + Phosphoenolpyruvate in the cytosol. Enolase (EC 4.2.1.11), encoded by 1158495.3.738_3.peg.
- ADP + H+ + Phosphoenolpyruvate → ATP + Pyruvate in the cytosol. Pyruvate Kinase (EC 2.7.1.40), encoded by 1158495.3.1721_36.peg.
- L-lactate + NAD+ ⇌ H+ + NADH + Pyruvate in the cytosol. L-Lactate Dehydrogenase (EC 1.1.1.27), encoded by U99_RS04960 or U99_RS16985.
- ATP + D-Fructose 1-phosphate → ADP + D-Fructose 1,6-bisphosphate + H+ in the cytosol. fructose-1-phosphate kinase (EC 2.7.1.56), encoded by U99_RS14985 and U99_RS07495.
- ATP + beta D-glucose → ADP + beta-D-glucose 6-phosphate + H+ in the cytosol. ATPD-glucose 6-phosphotransferase (EC 2.7.1.1), encoded by U99_RS11995.
- ATP + D-Tagatose 6-phosphate → ADP + H+ + D-Tagatose 1,6-biphosphate in the cytosol. Phosphofructokinase (EC 2.7.1.11), encoded by (U99_RS14985 and U99_RS07495) or U99_RS12685.

Genes: U99_RS05085, U99_RS12855, U99_RS10010, U99_RS07035, U99_RS04540, U99_RS14580, U99_RS13970, 1158495.3.738_3.peg, 1158495.3.2067_5.peg, 1158495.3.2551_4.peg, 1158495.3.2460_9.peg, U99_RS14985, U99_RS07495, U99_RS08470, U99_RS15690, 1158495.3.1943_12.peg, U99_RS11995, U99_RS04960, U99_RS16985, U99_RS09135, U99_RS11855, U99_RS09140, U99_RS06935, 1158495.3.1722_22.peg, U99_RS12685, 1158495.3.854_27.peg, 1158495.3.735_30.peg, 1158495.3.2361_33.peg, 1158495.3.737_34.peg, 1158495.3.1721_36.peg, U99_RS04730, 1158495.3.736_45.peg